Glutathione metabolism in Yarrowia lipolytica
Subsystem of v4.1.2 (Halion1/dFBA-Y.lipo), a genome-scale metabolic model of Yarrowia lipolytica. It holds 23 reactions and 21 genes.

1. glutathione oxidoreductase (y000482), EC 1.8.1.7
   glutathione disulfide + H+ + NADPH => 2 glutathione + NADP(+)  (mitochondrion)
   Genes: YALI0F21219g and YALI0E18029g
   Evidence: PMID 14672937
   Note: Reaction included due to orthology with S. cerevisiae gene, added by getModelFromHomology

2. isocitrate dehydrogenase (y002131), EC 1.1.1.42
   isocitrate + NADP(+) => 2-oxoglutarate + CO2 + NADPH  (mitochondrion)
   Genes: YALI0F04095g
   Evidence: PMID 1989987, 8099357
   Note: Reaction included due to bidirectional BLAST with S. cerevisiae gene, added by getModelFromHomology

3. isocitrate dehydrogenase (NADP+), peroxisomal (y000661), EC 1.1.1.42
   isocitrate + NADP(+) => 2-oxoglutarate + CO2 + NADPH  (peroxisome)
   Genes: YALI0F04095g
   Evidence: PMID 9175438
   Note: Reaction included due to orthology and bidirectional BLAST with S. cerevisiae gene, added by getModelFromHomology

4. ornithine decarboxylase (y000817), EC 4.1.1.17
   H+ + ornithine => CO2 + putrescine  (cytoplasm)
   Genes: YALI0B11330g
   Note: Reaction included due to bidirectional BLAST with S. cerevisiae gene, added by getModelFromHomology

5. spermidine synthase (y001001), EC 2.5.1.16
   putrescine + S-adenosylmethioninamine => 5'-S-methyl-5'-thioadenosine + H+ + spermidine  (cytoplasm)
   Genes: YALI0E04763g or YALI0E33143g

6. spermine synthase (y001002), EC 2.5.1.22
   S-adenosylmethioninamine + spermidine => 5'-S-methyl-5'-thioadenosine + H+ + spermine  (cytoplasm)
   Genes: YALI0E04763g or YALI0E33143g

7. ribonucleotide reductase (y000974), EC 1.17.4.1
   ADP + TRX1 => dADP + H2O + TRX1 disulphide  (cytoplasm)
   Genes: YALI0B03630g or YALI0D03333g or YALI0F31735g

8. ribonucleotide reductase (y000975), EC 1.17.4.1
   ADP + TRX1 => dADP + H2O + TRX1 disulphide  (nucleus)
   Genes: YALI0B03630g or YALI0D03333g or YALI0F31735g

9. ribonucleotide reductase (y000976), EC 1.17.4.1
   CDP + TRX1 => dCDP + H2O + TRX1 disulphide  (cytoplasm)
   Genes: YALI0B03630g or YALI0D03333g or YALI0F31735g

10. ribonucleotide reductase (y000977), EC 1.17.4.1
   CDP + TRX1 => dCDP + H2O + TRX1 disulphide  (nucleus)
   Genes: YALI0B03630g or YALI0D03333g or YALI0F31735g

11. ribonucleotide reductase (y000978), EC 1.17.4.1
   GDP + TRX1 => dGDP + H2O + TRX1 disulphide  (cytoplasm)
   Genes: YALI0B03630g or YALI0D03333g or YALI0F31735g

12. ribonucleotide reductase (y000979), EC 1.17.4.1
   GDP + TRX1 => dGDP + H2O + TRX1 disulphide  (nucleus)
   Genes: YALI0B03630g or YALI0D03333g or YALI0F31735g

13. thioredoxin reductase (NADPH) (y001039), EC 1.8.1.7, 1.8.1.9
   H+ + NADPH + TRX1 disulphide => NADP(+) + TRX1  (mitochondrion)
   Genes: (YALI0F01496g and YALI0D27126g) or (YALI0F01496g and YALI0E18029g)
   Evidence: PMID 15701801
   Note: Reaction included due to orthology and bidirectional BLAST with S. cerevisiae gene, added by getModelFromHomology, manual curated grRules

14. 5-oxo-L-proline amidohydrolase (ATP-hydrolysing) (y300058), EC 3.5.2.9
   ATP + 2 H2O + 5-oxoproline => ADP + L-glutamate + phosphate  (cytoplasm)
   Genes: YALI0E02398g
   Note: Reaction included from KEGG

15. gamma-glutamylcysteine synthetase (y000460), EC 6.3.2.2
   ATP + L-cysteine + L-glutamate => ADP + H+ + L-gamma-glutamyl-L-cysteine + phosphate  (cytoplasm)
   Genes: YALI0E30129g
   Note: Reaction included due to orthology and bidirectional BLAST with S. cerevisiae gene, added by getModelFromHomology

16. glutathione synthetase (y000485), EC 6.3.2.3
   ATP + L-gamma-glutamyl-L-cysteine + L-glycine => ADP + glutathione + H+ + phosphate  (cytoplasm)
   Genes: YALI0C17831g
   Note: Reaction included due to orthology and bidirectional BLAST with S. cerevisiae gene, added by getModelFromHomology

17. g-glutamyltransferase (y000457), EC 2.3.2.2, 3.4.19.13
   glutathione + L-alanine => L-cysteinylglycine + L-gamma-glutamyl-L-alanine  (cytoplasm)
   Genes: YALI0C11363g
   Note: Reaction included due to orthology with S. cerevisiae gene, added by getModelFromHomology

18. glutathione gamma-glutamylaminopeptidase (y300063), EC 3.4.19.13
   glutathione + H2O <=> L-cysteinylglycine + L-glutamate  (cytoplasm)
   Genes: YALI0C11363g or YALI0C20669g
   Note: Reaction included from KEGG

19. glutathione peridoxase (y000483), EC 1.11.1.15, 1.11.1.9
   2 glutathione + hydrogen peroxide <=> glutathione disulfide + 2 H2O  (cytoplasm)
   Genes: YALI0C05467g or YALI0E02310g
   Note: Reaction included due to orthology with S. cerevisiae gene, added by getModelFromHomology

20. glutathione oxidoreductase (y000481), EC 1.8.1.7
   glutathione disulfide + H+ + NADPH => 2 glutathione + NADP(+)  (cytoplasm)
   Genes: (YALI0C05467g and YALI0E18029g) or (YALI0B13398g and YALI0E18029g)
   Note: Reaction included due to orthology and bidirectional BLAST with S. cerevisiae gene, added by getModelFromHomology, manual curated grRules

21. glucose 6-phosphate dehydrogenase (y000466), EC 1.1.1.49
   D-glucose 6-phosphate + NADP(+) => 6-O-phosphono-D-glucono-1,5-lactone + H+ + NADPH  (cytoplasm)
   Genes: YALI0E22649g
   Evidence: PMID 2269430
   Note: Reaction included due to orthology and bidirectional BLAST with S. cerevisiae gene, added by getModelFromHomology

22. isocitrate dehydrogenase (NADP) (y000659), EC 1.1.1.42
   isocitrate + NADP(+) => 2-oxoglutarate + CO2 + NADPH  (cytoplasm)
   Genes: YALI0F04095g
   Evidence: PMID 9175438
   Note: Reaction included due to orthology and bidirectional BLAST with S. cerevisiae gene, added by getModelFromHomology

23. phosphogluconate dehydrogenase (y000889), EC 1.1.1.44
   6-phospho-D-gluconate + NADP(+) => CO2 + D-ribulose 5-phosphate + NADPH  (cytoplasm)
   Genes: YALI0B15598g
   Evidence: PMID 24626
   Note: Reaction included due to orthology and bidirectional BLAST with S. cerevisiae gene, added by getModelFromHomology

Genes: YALI0C11363g, YALI0E30129g, YALI0E22649g, YALI0C05467g, YALI0E18029g, YALI0B13398g, YALI0F21219g, YALI0E02310g, YALI0C17831g, YALI0F04095g, YALI0B11330g, YALI0B15598g, YALI0B03630g, YALI0D03333g, YALI0F31735g, YALI0E04763g, YALI0E33143g, YALI0F01496g, YALI0D27126g, YALI0E02398g, YALI0C20669g